C5-Branched dibasic acid metabolism - Synechococcus sp. CBW1002
KEGG pathway synz00660
Organism: Synechococcus sp. CBW1002 (Prokaryotes > Bacteria > Cyanobacteriota > Synechococcus)
Derived from the reference map by orthology, which does not show that the pathway is active here.
Only part of this genome's gene assignments is listed here.
Class: Metabolism > Carbohydrate metabolism

[Reactions]
(R)-2-Methylmalate <=> 2-Methylmaleate. (R)-2-Methylmalate <=> 2-Methylmaleate + H2O (R03896, EC 4.2.1.35). Catalysed by 3-isopropylmalate/(R)-2-methylmalate dehydratase large subunit: leuC (H8F24_07670).
2-Methylmaleate <=> D-erythro-3-Methylmalate. 2-Methylmaleate + H2O <=> D-erythro-3-Methylmalate (R03898, EC 4.2.1.35). Catalysed by 3-isopropylmalate/(R)-2-methylmalate dehydratase large subunit: leuC.
D-erythro-3-Methylmalate <=> 2-Oxobutanoate. 2-Oxobutanoate + CO2 + NADH + H+ <=> D-erythro-3-Methylmalate + NAD+ (R00994, EC 1.1.1.85). Catalysed by 3-isopropylmalate dehydrogenase: leuB (H8F24_17165).
Pyruvate => (S)-2-Acetolactate. (S)-2-Acetolactate + CO2 <=> 2 Pyruvate (R00226, EC 2.2.1.6). Catalysed by acetolactate synthase I/II/III large subunit: ilvB (H8F24_00250), alsS (H8F24_13145); acetolactate synthase I/III small subunit: ilvN (H8F24_13330).
(S)-2-Acetolactate => (R)-Acetoin. (S)-2-Acetolactate <=> (R)-Acetoin + CO2 (R02948, EC 4.1.1.5). Catalysed by acetolactate decarboxylase: budA (H8F24_13140).
